A KEGG organism pathway
Organism: Pseudomonas cremoricolorata (Prokaryotes > Bacteria > other Gammaproteobacteria > Pseudomonas)
Genes are placed on KEGG's reference pathway by orthology. The organism may not use every step.
Only part of this genome's gene assignments is listed here. (part 2 of 9)

[Reaction sequence 7]
Step 5: Porphobilinogen <=> Hydroxymethylbilane. 4 Porphobilinogen + H2O <=> Hydroxymethylbilane + 4 Ammonia (R00084, EC 2.5.1.61). Catalysed by hydroxymethylbilane synthase: LK03_06885.
Step 6: Hydroxymethylbilane <=> Uroporphyrinogen III. Hydroxymethylbilane <=> Uroporphyrinogen III + H2O (R03165, EC 4.2.1.75). Catalysed by uroporphyrinogen-III synthase: LK03_06890.
Step 7: Uroporphyrinogen III <=> Coproporphyrinogen III. Uroporphyrinogen III <=> Coproporphyrinogen III + 4 CO2 (R03197, EC 4.1.1.37). Catalysed by uroporphyrinogen decarboxylase: hemE (LK03_04565).
Step 8: Coproporphyrinogen III <=> Protoporphyrinogen IX. Coproporphyrinogen III + Oxygen <=> Protoporphyrinogen IX + 2 CO2 + 2 H2O (R03220, EC 1.3.3.3). Catalysed by coproporphyrinogen III oxidase: LK03_06380. Alternatively: Coproporphyrinogen III + 2 S-Adenosyl-L-methionine <=> Protoporphyrinogen IX + 2 CO2 + 2 L-Methionine + 2 5'-Deoxyadenosine (R06895, EC 1.3.98.3). Catalysed by oxygen-independent coproporphyrinogen III oxidase: LK03_20135.
Step 9: Protoporphyrinogen IX <=> Protoporphyrin. Protoporphyrinogen IX + 3 Acceptor <=> Protoporphyrin + 3 Reduced acceptor (R12605, EC 1.3.99.-). Catalysed by protoporphyrinogen IX oxidase: LK03_07605.
Step 10: Protoporphyrin <=> Heme. Protoporphyrin + Fe2+ <=> Heme + 2 H+ (R00310, EC 4.98.1.1). Catalysed by protoporphyrin/coproporphyrin ferrochelatase: LK03_09375.

[Reaction sequence 8]
Step 1: 5-Phospho-alpha-D-ribose 1-diphosphate <=> 1-(5-Phospho-D-ribosyl)-ATP. 1-(5-Phospho-D-ribosyl)-ATP + Diphosphate <=> ATP + 5-Phospho-alpha-D-ribose 1-diphosphate (R01071, EC 2.4.2.17). Catalysed by ATP phosphoribosyltransferase: hisG (LK03_01560); ATP phosphoribosyltransferase regulatory subunit: hisZ (LK03_03185).
Step 2: 1-(5-Phospho-D-ribosyl)-ATP <=> Phosphoribosyl-AMP. 1-(5-Phospho-D-ribosyl)-ATP + H2O <=> Phosphoribosyl-AMP + Diphosphate (R04035, EC 3.6.1.31). Catalysed by phosphoribosyl-ATP pyrophosphohydrolase: LK03_03740.
Step 3: Phosphoribosyl-AMP <=> 5-(5-Phospho-D-ribosylaminoformimino)-1-(5-phosphoribosyl)-imidazole-4-carboxamide. Phosphoribosyl-AMP + H2O <=> 5-(5-Phospho-D-ribosylaminoformimino)-1-(5-phosphoribosyl)-imidazole-4-carboxamide (R04037, EC 3.5.4.19). Catalysed by phosphoribosyl-AMP cyclohydrolase: hisI (LK03_03735).
Step 4: 5-(5-Phospho-D-ribosylaminoformimino)-1-(5-phosphoribosyl)-imidazole-4-carboxamide <=> N-(5'-Phospho-D-1'-ribulosylformimino)-5-amino-1-(5''-phospho-D-ribosyl)-4-imidazolecarboxamide (R04640, EC 5.3.1.16). Catalysed by phosphoribosylformimino-5-aminoimidazole carboxamide ribotide isomerase: LK03_04230.
Step 5: N-(5'-Phospho-D-1'-ribulosylformimino)-5-amino-1-(5''-phospho-D-ribosyl)-4-imidazolecarboxamide <=> D-erythro-1-(Imidazol-4-yl)glycerol 3-phosphate. N-(5'-Phospho-D-1'-ribulosylformimino)-5-amino-1-(5''-phospho-D-ribosyl)-4-imidazolecarboxamide + L-Glutamine <=> D-erythro-1-(Imidazol-4-yl)glycerol 3-phosphate + 1-(5'-Phosphoribosyl)-5-amino-4-imidazolecarboxamide + L-Glutamate (R04558, EC 4.3.2.10). Catalysed by imidazole glycerol-phosphate synthase subunit HisF: LK03_04225; imidazole glycerol-phosphate synthase subunit HisH: hisH (LK03_04240).
Step 6: D-erythro-1-(Imidazol-4-yl)glycerol 3-phosphate <=> 3-(Imidazol-4-yl)-2-oxopropyl phosphate. D-erythro-1-(Imidazol-4-yl)glycerol 3-phosphate <=> 3-(Imidazol-4-yl)-2-oxopropyl phosphate + H2O (R03457, EC 4.2.1.19). Catalysed by imidazoleglycerol-phosphate dehydratase: LK03_04245.
Step 7: 3-(Imidazol-4-yl)-2-oxopropyl phosphate <=> L-Histidinol phosphate. L-Histidinol phosphate + 2-Oxoglutarate <=> 3-(Imidazol-4-yl)-2-oxopropyl phosphate + L-Glutamate (R03243, EC 2.6.1.9). Catalysed by histidinol-phosphate aminotransferase: LK03_01550, LK03_10480.
Step 8: L-Histidinol phosphate <=> L-Histidinol. L-Histidinol phosphate + H2O <=> L-Histidinol + Orthophosphate (R03013, EC 3.1.3.15). Catalysed by histidinol-phosphatase: LK03_16850.
Step 9: L-Histidinol <=> L-Histidinal. L-Histidinol + NAD+ <=> L-Histidinal + NADH + H+ (R03012, EC 1.1.1.23). Catalysed by histidinol dehydrogenase: LK03_01555.
Step 10: L-Histidinal <=> L-Histidine. L-Histidinal + H2O + NAD+ <=> L-Histidine + NADH + H+ (R01163, EC 1.1.1.23). Catalysed by histidinol dehydrogenase: LK03_01555.

[Reaction sequence 9]
Step 1: L-Aspartate <=> 4-Phospho-L-aspartate. ATP + L-Aspartate <=> ADP + 4-Phospho-L-aspartate (R00480, EC 2.7.2.4). Catalysed by aspartate kinase: LK03_12270.
Step 2: 4-Phospho-L-aspartate <=> L-Aspartate 4-semialdehyde. L-Aspartate 4-semialdehyde + Orthophosphate + NADP+ <=> 4-Phospho-L-aspartate + NADPH + H+ (R02291, EC 1.2.1.11). Catalysed by aspartate-semialdehyde dehydrogenase: LK03_20765.
Step 3: L-Aspartate 4-semialdehyde <=> (2S,4S)-4-Hydroxy-2,3,4,5-tetrahydrodipicolinate. L-Aspartate 4-semialdehyde + Pyruvate <=> (2S,4S)-4-Hydroxy-2,3,4,5-tetrahydrodipicolinate + H2O (R10147, EC 4.3.3.7). Catalysed by 4-hydroxy-tetrahydrodipicolinate synthase: LK03_11605, LK03_15845, LK03_16995, LK03_17950.
Step 4: (2S,4S)-4-Hydroxy-2,3,4,5-tetrahydrodipicolinate <=> 2,3,4,5-Tetrahydrodipicolinate. 2,3,4,5-Tetrahydrodipicolinate + NAD+ + H2O <=> (2S,4S)-4-Hydroxy-2,3,4,5-tetrahydrodipicolinate + NADH + H+ (R04198, EC 1.17.1.8). Catalysed by 4-hydroxy-tetrahydrodipicolinate reductase: LK03_02660. Alternatively: 2,3,4,5-Tetrahydrodipicolinate + NADP+ + H2O <=> (2S,4S)-4-Hydroxy-2,3,4,5-tetrahydrodipicolinate + NADPH + H+ (R04199, EC 1.17.1.8). Catalysed by 4-hydroxy-tetrahydrodipicolinate reductase: LK03_02660.
Step 5: 2,3,4,5-Tetrahydrodipicolinate <=> N-Succinyl-2-L-amino-6-oxoheptanedioate. Succinyl-CoA + 2,3,4,5-Tetrahydrodipicolinate + H2O <=> CoA + N-Succinyl-2-L-amino-6-oxoheptanedioate (R04365, EC 2.3.1.117). Catalysed by 2,3,4,5-tetrahydropyridine-2,6-dicarboxylate N-succinyltransferase: LK03_10900.
Step 6: N-Succinyl-2-L-amino-6-oxoheptanedioate <=> N-Succinyl-LL-2,6-diaminoheptanedioate. N-Succinyl-LL-2,6-diaminoheptanedioate + 2-Oxoglutarate <=> N-Succinyl-2-L-amino-6-oxoheptanedioate + L-Glutamate (R04475, EC 2.6.1.17). Catalysed by N-succinyldiaminopimelate aminotransferase: LK03_10915.
Step 7: N-Succinyl-LL-2,6-diaminoheptanedioate <=> LL-2,6-Diaminoheptanedioate. N-Succinyl-LL-2,6-diaminoheptanedioate + H2O <=> Succinate + LL-2,6-Diaminoheptanedioate (R02734, EC 3.5.1.18). Catalysed by succinyl-diaminopimelate desuccinylase: LK03_10875.
Step 8: LL-2,6-Diaminoheptanedioate <=> meso-2,6-Diaminoheptanedioate (R02735, EC 5.1.1.7). Catalysed by diaminopimelate epimerase: LK03_06820.
Step 9: meso-2,6-Diaminoheptanedioate <=> L-Lysine. meso-2,6-Diaminoheptanedioate <=> L-Lysine + CO2 (R00451, EC 4.1.1.20). Catalysed by diaminopimelate decarboxylase: LK03_06825.

[Reaction sequence 10]
Step 1: GTP <=> 2,5-Diamino-6-(5-phospho-D-ribosylamino)pyrimidin-4(3H)-one. GTP + 4 H2O <=> Formate + 2,5-Diamino-6-(5-phospho-D-ribosylamino)pyrimidin-4(3H)-one + 2 Orthophosphate (R00425, EC 3.5.4.25). Catalysed by GTP cyclohydrolase II: LK03_08045; 3,4-dihydroxy 2-butanone 4-phosphate synthase / GTP cyclohydrolase II: LK03_08020, LK03_19270.
Step 2: 2,5-Diamino-6-(5-phospho-D-ribosylamino)pyrimidin-4(3H)-one <=> 5-Amino-6-(5'-phosphoribosylamino)uracil. 2,5-Diamino-6-(5-phospho-D-ribosylamino)pyrimidin-4(3H)-one + H2O <=> 5-Amino-6-(5'-phosphoribosylamino)uracil + Ammonia (R03459, EC 3.5.4.26). Catalysed by diaminohydroxyphosphoribosylaminopyrimidine deaminase / 5-amino-6-(5-phosphoribosylamino)uracil reductase: LK03_08010.
Step 3: 5-Amino-6-(5'-phosphoribosylamino)uracil <=> 5-Amino-6-(5'-phospho-D-ribitylamino)uracil. 5-Amino-6-(5'-phospho-D-ribitylamino)uracil + NADP+ <=> 5-Amino-6-(5'-phosphoribosylamino)uracil + NADPH + H+ (R03458, EC 1.1.1.193). Catalysed by diaminohydroxyphosphoribosylaminopyrimidine deaminase / 5-amino-6-(5-phosphoribosylamino)uracil reductase: LK03_08010.
Step 4: 5-Amino-6-(5'-phospho-D-ribitylamino)uracil <=> 5-Amino-6-(1-D-ribitylamino)uracil. 5-Amino-6-(5'-phospho-D-ribitylamino)uracil + H2O <=> 5-Amino-6-(1-D-ribitylamino)uracil + Orthophosphate (R07280, EC 3.1.3.104). Catalysed by FMN hydrolase / 5-amino-6-(5-phospho-D-ribitylamino)uracil phosphatase: LK03_06805.
Step 5: New starting compound: D-Ribulose 5-phosphate <=> L-3,4-Dihydroxybutan-2-one 4-phosphate. D-Ribulose 5-phosphate <=> L-3,4-Dihydroxybutan-2-one 4-phosphate + Formate (R07281, EC 4.1.99.12). Catalysed by 3,4-dihydroxy 2-butanone 4-phosphate synthase / GTP cyclohydrolase II: LK03_08020, LK03_19270.
Step 6: 5-Amino-6-(1-D-ribitylamino)uracil + L-3,4-Dihydroxybutan-2-one 4-phosphate <=> 6,7-Dimethyl-8-(D-ribityl)lumazine. 5-Amino-6-(1-D-ribitylamino)uracil + L-3,4-Dihydroxybutan-2-one 4-phosphate <=> 6,7-Dimethyl-8-(D-ribityl)lumazine + 2 H2O + Orthophosphate (R04457, EC 2.5.1.78). Catalysed by 6,7-dimethyl-8-ribityllumazine synthase: ribH (LK03_08025).
Step 7: 6,7-Dimethyl-8-(D-ribityl)lumazine <=> Riboflavin. 2 6,7-Dimethyl-8-(D-ribityl)lumazine <=> Riboflavin + 5-Amino-6-(1-D-ribitylamino)uracil (R00066, EC 2.5.1.9). Catalysed by riboflavin synthase: LK03_08015.
Step 8: Riboflavin <=> FMN. ATP + Riboflavin <=> ADP + FMN (R00549, EC 2.7.1.26). Catalysed by riboflavin kinase / FMN adenylyltransferase: LK03_02355.
Step 9: FMN <=> FAD. ATP + FMN <=> Diphosphate + FAD (R00161, EC 2.7.7.2). Catalysed by riboflavin kinase / FMN adenylyltransferase: LK03_02355.

[Reaction sequence 11]
Step 1: L-Leucine <=> 4-Methyl-2-oxopentanoate. L-Leucine + 2-Oxoglutarate <=> 4-Methyl-2-oxopentanoate + L-Glutamate (R01090, EC 2.6.1.42). Catalysed by branched-chain amino acid aminotransferase: LK03_16605.
Step 2: 4-Methyl-2-oxopentanoate + Enzyme N6-(lipoyl)lysine => [Dihydrolipoyllysine-residue (2-methylpropanoyl)transferase] S-(3-methylbutanoyl)dihydrolipoyllysine. 4-Methyl-2-oxopentanoate + Thiamin diphosphate <=> 3-Methyl-1-hydroxybutyl-ThPP + CO2 (R07601, EC 1.2.4.4). Catalysed by 2-oxoisovalerate dehydrogenase E1 component subunit alpha: LK03_12400; 2-oxoisovalerate dehydrogenase E1 component subunit beta: LK03_12395. Then: 3-Methyl-1-hydroxybutyl-ThPP + Enzyme N6-(lipoyl)lysine <=> [Dihydrolipoyllysine-residue (2-methylpropanoyl)transferase] S-(3-methylbutanoyl)dihydrolipoyllysine + Thiamin diphosphate (R07602, EC 1.2.4.4). Catalysed by 2-oxoisovalerate dehydrogenase E1 component subunit alpha: LK03_12400; 2-oxoisovalerate dehydrogenase E1 component subunit beta: LK03_12395.
Step 3: [Dihydrolipoyllysine-residue (2-methylpropanoyl)transferase] S-(3-methylbutanoyl)dihydrolipoyllysine <=> 3-Methylbutanoyl-CoA + Enzyme N6-(dihydrolipoyl)lysine. 3-Methylbutanoyl-CoA + Enzyme N6-(dihydrolipoyl)lysine <=> CoA + [Dihydrolipoyllysine-residue (2-methylpropanoyl)transferase] S-(3-methylbutanoyl)dihydrolipoyllysine (R04097, EC 2.3.1.168). Catalysed by 2-oxoisovalerate dehydrogenase E2 component (dihydrolipoyl transacylase): LK03_12390.
Step 4: Enzyme N6-(dihydrolipoyl)lysine <=> Enzyme N6-(lipoyl)lysine. Reaction R07618 (LK03_12385, LK03_14080), as in step 6 of reaction sequence 3.
Step 5: From the product of step 3: 3-Methylbutanoyl-CoA <=> 3-Methylcrotonyl-CoA. 3-Methylbutanoyl-CoA + FAD <=> 3-Methylcrotonyl-CoA + FADH2 (R04095, EC 1.3.8.4, 1.3.8.7). Catalysed by acyl-CoA dehydrogenase: LK03_19155; isovaleryl-CoA dehydrogenase: LK03_19505.
Step 6: 3-Methylcrotonyl-CoA <=> 3-Methylglutaconyl-CoA. ATP + 3-Methylcrotonyl-CoA + HCO3- <=> ADP + Orthophosphate + 3-Methylglutaconyl-CoA (R04138, EC 6.4.1.4). Catalysed by 3-methylcrotonyl-CoA carboxylase alpha subunit: LK03_19520; 3-methylcrotonyl-CoA carboxylase beta subunit: LK03_19510.
Step 7: 3-Methylglutaconyl-CoA <=> (S)-3-Hydroxy-3-methylglutaryl-CoA. (S)-3-Hydroxy-3-methylglutaryl-CoA <=> 3-Methylglutaconyl-CoA + H2O (R02085, EC 4.2.1.18). Catalysed by methylglutaconyl-CoA hydratase: LK03_19515.
Step 8: (S)-3-Hydroxy-3-methylglutaryl-CoA <=> Acetoacetate. (S)-3-Hydroxy-3-methylglutaryl-CoA <=> Acetyl-CoA + Acetoacetate (R01360, EC 4.1.3.4). Catalysed by hydroxymethylglutaryl-CoA lyase: LK03_00095, LK03_18755.

[Reaction sequence 12]
Step 1: Chorismate <=> 4-Hydroxybenzoate. 4-Hydroxybenzoate + Pyruvate <=> Chorismate (R01302, EC 4.1.3.40). Catalysed by chorismate lyase: LK03_05645.
Step 2: 4-Hydroxybenzoate + all-trans-Polyprenyl diphosphate <=> 4-Hydroxy-3-polyprenylbenzoate. all-trans-Polyprenyl diphosphate + 4-Hydroxybenzoate <=> 4-Hydroxy-3-polyprenylbenzoate + Diphosphate (R05000, EC 2.5.1.39). Catalysed by 4-hydroxybenzoate polyprenyltransferase: ubiA (LK03_05650).
Step 3: 4-Hydroxy-3-polyprenylbenzoate <=> 2-Polyprenylphenol. 2-Polyprenylphenol + CO2 <=> 4-Hydroxy-3-polyprenylbenzoate (R04985, EC 4.1.1.98). Catalysed by 4-hydroxy-3-polyprenylbenzoate decarboxylase: LK03_05270; flavin prenyltransferase: LK03_08175.
Step 4: 2-Polyprenylphenol <=> 2-Polyprenyl-6-hydroxyphenol. 2-Polyprenylphenol + NADPH + H+ + Oxygen <=> 2-Polyprenyl-6-hydroxyphenol + NADP+ + H2O (R08768, EC 1.14.13.240). Catalysed by 2-polyprenylphenol 6-hydroxylase: LK03_05190.
Step 5: 2-Polyprenyl-6-hydroxyphenol <=> 2-Polyprenyl-6-methoxyphenol. 2-Polyprenyl-6-hydroxyphenol + S-Adenosyl-L-methionine <=> 2-Polyprenyl-6-methoxyphenol + S-Adenosyl-L-homocysteine (R08769, EC 2.1.1.222). Catalysed by 2-polyprenyl-6-hydroxyphenyl methylase / 3-demethylubiquinone-9 3-methyltransferase: LK03_11865.
Step 6: 2-Polyprenyl-6-methoxyphenol <=> 2-Methoxy-6-all-trans-polyprenyl-1,4-benzoquinol. 2-Polyprenyl-6-methoxyphenol + Oxygen <=> 2-Methoxy-6-all-trans-polyprenyl-1,4-benzoquinol + H2O (R12658, EC 1.14.13.-). Catalysed by 2-octaprenyl-6-methoxyphenol hydroxylase: LK03_05200.
Step 7: 2-Methoxy-6-all-trans-polyprenyl-1,4-benzoquinol <=> 5-Methoxy-2-methyl-3-(all-trans-polyprenyl)benzene-1,4-diol. S-Adenosyl-L-methionine + 2-Methoxy-6-all-trans-polyprenyl-1,4-benzoquinol <=> S-Adenosyl-L-homocysteine + 5-Methoxy-2-methyl-3-(all-trans-polyprenyl)benzene-1,4-diol (R09737, EC 2.1.1.201). Catalysed by demethylmenaquinone methyltransferase / 2-methoxy-6-polyprenyl-1,4-benzoquinol methylase: ubiE (LK03_03720).
Step 8: 5-Methoxy-2-methyl-3-(all-trans-polyprenyl)benzene-1,4-diol <=> 3-Demethylubiquinol. 5-Methoxy-2-methyl-3-(all-trans-polyprenyl)benzene-1,4-diol + Reduced acceptor + Oxygen <=> 3-Demethylubiquinol + Acceptor + H2O (R12067, EC 1.14.99.60). Catalysed by 3-demethoxyubiquinol 3-hydroxylase: LK03_07590.
Step 9: 3-Demethylubiquinol <=> Ubiquinol. S-Adenosyl-L-methionine + 3-Demethylubiquinol <=> S-Adenosyl-L-homocysteine + Ubiquinol (R12657, EC 2.1.1.64). Catalysed by 2-polyprenyl-6-hydroxyphenyl methylase / 3-demethylubiquinone-9 3-methyltransferase: LK03_11865.

[Reaction sequence 13]
Step 1: D-Glyceraldehyde 3-phosphate + Pyruvate <=> 1-Deoxy-D-xylulose 5-phosphate. Pyruvate + D-Glyceraldehyde 3-phosphate <=> 1-Deoxy-D-xylulose 5-phosphate + CO2 (R05636, EC 2.2.1.7). Catalysed by 1-deoxy-D-xylulose-5-phosphate synthase: LK03_08060.
Step 2: 1-Deoxy-D-xylulose 5-phosphate <=> 2-C-Methyl-D-erythritol 4-phosphate. 2-C-Methyl-D-erythritol 4-phosphate + NADP+ <=> 1-Deoxy-D-xylulose 5-phosphate + NADPH + H+ (R05688, EC 1.1.1.267). Catalysed by 1-deoxy-D-xylulose-5-phosphate reductoisomerase: LK03_10960.
Step 3: 2-C-Methyl-D-erythritol 4-phosphate <=> 4-(Cytidine 5'-diphospho)-2-C-methyl-D-erythritol. 2-C-Methyl-D-erythritol 4-phosphate + CTP <=> 4-(Cytidine 5'-diphospho)-2-C-methyl-D-erythritol + Diphosphate (R05633, EC 2.7.7.60). Catalysed by 2-C-methyl-D-erythritol 4-phosphate cytidylyltransferase: ispD (LK03_11035).
Step 4: 4-(Cytidine 5'-diphospho)-2-C-methyl-D-erythritol <=> 2-Phospho-4-(cytidine 5'-diphospho)-2-C-methyl-D-erythritol. 4-(Cytidine 5'-diphospho)-2-C-methyl-D-erythritol + ATP <=> 2-Phospho-4-(cytidine 5'-diphospho)-2-C-methyl-D-erythritol + ADP (R05634, EC 2.7.1.148). Catalysed by 4-diphosphocytidyl-2-C-methyl-D-erythritol kinase: LK03_09290.
Step 5: 2-Phospho-4-(cytidine 5'-diphospho)-2-C-methyl-D-erythritol <=> 2-C-Methyl-D-erythritol 2,4-cyclodiphosphate. 2-Phospho-4-(cytidine 5'-diphospho)-2-C-methyl-D-erythritol <=> 2-C-Methyl-D-erythritol 2,4-cyclodiphosphate + CMP (R05637, EC 4.6.1.12). Catalysed by 2-C-methyl-D-erythritol 2,4-cyclodiphosphate synthase: ispF (LK03_11055).
Step 6: 2-C-Methyl-D-erythritol 2,4-cyclodiphosphate <=> 1-Hydroxy-2-methyl-2-butenyl 4-diphosphate. 2-C-Methyl-D-erythritol 2,4-cyclodiphosphate + 2 Reduced ferredoxin <=> 1-Hydroxy-2-methyl-2-butenyl 4-diphosphate + H2O + 2 Oxidized ferredoxin (R08689, EC 1.17.7.1). Catalysed by (E)-4-hydroxy-3-methylbut-2-enyl-diphosphate synthase: LK03_01885. Alternatively: 1-Hydroxy-2-methyl-2-butenyl 4-diphosphate + H2O + Oxidized flavodoxin <=> 2-C-Methyl-D-erythritol 2,4-cyclodiphosphate + Reduced flavodoxin (R10859, EC 1.17.7.3). Catalysed by (E)-4-hydroxy-3-methylbut-2-enyl-diphosphate synthase: LK03_01885.
Step 7: 1-Hydroxy-2-methyl-2-butenyl 4-diphosphate <=> Isopentenyl diphosphate. 1-Hydroxy-2-methyl-2-butenyl 4-diphosphate + 2 Reduced ferredoxin + 2 H+ <=> Isopentenyl diphosphate + 2 Oxidized ferredoxin + H2O (R05884, EC 1.17.7.4). Catalysed by 4-hydroxy-3-methylbut-2-en-1-yl diphosphate reductase: ispH (LK03_02335).
Step 8: Isopentenyl diphosphate <=> Dimethylallyl diphosphate (R01123, EC 5.3.3.2). Catalysed by isopentenyl-diphosphate Delta-isomerase: LK03_17195.

[Reaction sequence 14]
Step 1: ADP <=> dADP. dADP + Thioredoxin disulfide + H2O <=> Thioredoxin + ADP (R02017, EC 1.17.4.1). Catalysed by ribonucleoside-diphosphate reductase alpha chain: LK03_00350; ribonucleoside-diphosphate reductase beta chain: LK03_00355.
Step 2: dADP <=> dATP. ATP + dADP <=> ADP + dATP (R01137, EC 2.7.4.6). Catalysed by nucleoside-diphosphate kinase: LK03_01905.
Step 3: New starting compound: GDP <=> dGDP. dGDP + Thioredoxin disulfide + H2O <=> GDP + Thioredoxin (R02019, EC 1.17.4.1). Catalysed by ribonucleoside-diphosphate reductase alpha chain: LK03_00350; ribonucleoside-diphosphate reductase beta chain: LK03_00355.
Step 4: dGDP <=> dGTP. ATP + dGDP <=> ADP + dGTP (R01857, EC 2.7.4.6). Catalysed by nucleoside-diphosphate kinase: LK03_01905.
Step 5: New starting compound: CDP <=> dCDP. dCDP + Thioredoxin disulfide + H2O <=> Thioredoxin + CDP (R02024, EC 1.17.4.1). Catalysed by ribonucleoside-diphosphate reductase alpha chain: LK03_00350; ribonucleoside-diphosphate reductase beta chain: LK03_00355.
Step 6: dCDP <=> dCTP. ATP + dCDP <=> ADP + dCTP (R02326, EC 2.7.4.6). Catalysed by nucleoside-diphosphate kinase: LK03_01905.
Step 7: New starting compound: UDP <=> dUDP. dUDP + Thioredoxin disulfide + H2O <=> Thioredoxin + UDP (R02018, EC 1.17.4.1). Catalysed by ribonucleoside-diphosphate reductase alpha chain: LK03_00350; ribonucleoside-diphosphate reductase beta chain: LK03_00355.
Step 8: dUDP <=> dUTP. ATP + dUDP <=> ADP + dUTP (R02331, EC 2.7.4.6). Catalysed by nucleoside-diphosphate kinase: LK03_01905.

[Reaction sequence 15]
Step 1: Oxaloacetate <=> Phosphoenolpyruvate. ATP + Oxaloacetate <=> ADP + Phosphoenolpyruvate + CO2 (R00341, EC 4.1.1.49). Catalysed by phosphoenolpyruvate carboxykinase (ATP): LK03_04995.
Step 2: Phosphoenolpyruvate <=> 2-Phospho-D-glycerate. 2-Phospho-D-glycerate <=> Phosphoenolpyruvate + H2O (R00658, EC 4.2.1.11). Catalysed by enolase 1/2/3: eno (LK03_11025).
Step 3: 2-Phospho-D-glycerate <=> 3-Phospho-D-glycerate (R01518, EC 5.4.2.12). Catalysed by 2,3-bisphosphoglycerate-independent phosphoglycerate mutase: LK03_07300.
Step 4: 3-Phospho-D-glycerate <=> 3-Phospho-D-glyceroyl phosphate. ATP + 3-Phospho-D-glycerate <=> ADP + 3-Phospho-D-glyceroyl phosphate (R01512, EC 2.7.2.3). Catalysed by phosphoglycerate kinase: LK03_03495.
Step 5: 3-Phospho-D-glyceroyl phosphate <=> D-Glyceraldehyde 3-phosphate. D-Glyceraldehyde 3-phosphate + Orthophosphate + NAD+ <=> 3-Phospho-D-glyceroyl phosphate + NADH + H+ (R01061, EC 1.2.1.12). Catalysed by glyceraldehyde 3-phosphate dehydrogenase (phosphorylating): gapA (LK03_10335), LK03_19930.
Step 6: D-Glyceraldehyde 3-phosphate <=> Glycerone phosphate (R01015, EC 5.3.1.1). Catalysed by triosephosphate isomerase (TIM): LK03_02610.
Step 7: Glycerone phosphate + D-Glyceraldehyde 3-phosphate <=> D-Fructose 1,6-bisphosphate. D-Fructose 1,6-bisphosphate <=> Glycerone phosphate + D-Glyceraldehyde 3-phosphate (R01068, EC 4.1.2.13). Catalysed by fructose-bisphosphate aldolase, class II: LK03_03480.
Step 8: D-Fructose 1,6-bisphosphate <=> D-Fructose 6-phosphate. D-Fructose 1,6-bisphosphate + H2O <=> D-Fructose 6-phosphate + Orthophosphate (R00762, EC 3.1.3.11). Catalysed by fructose-1,6-bisphosphatase I: LK03_03820.

[Reaction sequence 16]
Step 1: L-Glutamyl-tRNA(Glu) <=> (S)-4-Amino-5-oxopentanoate. Reaction R04109 (LK03_09315), as in step 2 of reaction sequence 7.
Step 2: (S)-4-Amino-5-oxopentanoate <=> 5-Aminolevulinate. Reaction R02272 (LK03_08350), as in step 3 of reaction sequence 7.
Step 3: 5-Aminolevulinate <=> Porphobilinogen. Reaction R00036 (LK03_05295), as in step 4 of reaction sequence 7.
Step 4: Porphobilinogen <=> Hydroxymethylbilane. Reaction R00084 (LK03_06885), as in step 5 of reaction sequence 7.
Step 5: Hydroxymethylbilane <=> Uroporphyrinogen III. Reaction R03165 (LK03_06890), as in step 6 of reaction sequence 7.
Step 6: Uroporphyrinogen III <=> Precorrin 2. 2 S-Adenosyl-L-methionine + Uroporphyrinogen III <=> 2 S-Adenosyl-L-homocysteine + Precorrin 2 (R03194, EC 2.1.1.107). Catalysed by uroporphyrin-III C-methyltransferase / precorrin-2 dehydrogenase / sirohydrochlorin ferrochelatase: LK03_19570; uroporphyrin-III C-methyltransferase: LK03_06895.
Step 7: Precorrin 2 <=> Sirohydrochlorin. Precorrin 2 + NAD+ <=> Sirohydrochlorin + NADH + H+ (R03947, EC 1.3.1.76). Catalysed by uroporphyrin-III C-methyltransferase / precorrin-2 dehydrogenase / sirohydrochlorin ferrochelatase: LK03_19570.
Step 8: Sirohydrochlorin <=> Siroheme. Siroheme + 2 H+ <=> Fe2+ + Sirohydrochlorin (R02864, EC 4.99.1.4). Catalysed by uroporphyrin-III C-methyltransferase / precorrin-2 dehydrogenase / sirohydrochlorin ferrochelatase: LK03_19570.

[Reaction sequence 17 (genes listed for only part of it)]
Step 1: L-Lysine <=> 5-Aminopentanamide. L-Lysine + Oxygen <=> 5-Aminopentanamide + CO2 + H2O (R00449, EC 1.13.12.2). Catalysed by lysine 2-monooxygenase: LK03_07335.
Step 2: 5-Aminopentanamide <=> 5-Aminopentanoate. 5-Aminopentanamide + H2O <=> 5-Aminopentanoate + Ammonia (R02273, EC 3.5.1.30). Catalysed by 5-aminopentanamidase: LK03_07330.
Step 3: 5-Aminopentanoate <=> 5-Oxopentanoate. 5-Aminopentanoate + 2-Oxoglutarate <=> 5-Oxopentanoate + L-Glutamate (R02274, EC 2.6.1.48). Catalysed by 5-aminovalerate/4-aminobutyrate aminotransferase: LK03_05160.
Step 4: 5-Oxopentanoate <=> Glutarate. 5-Oxopentanoate + NAD+ + H2O <=> Glutarate + NADH + H+ (R02401, EC 1.2.1.20). Catalysed by succinate-semialdehyde dehydrogenase / glutarate-semialdehyde dehydrogenase: gabD (LK03_05165).
Step 5: Glutarate + 2-Oxoglutarate <=> (S)-2-Hydroxyglutarate + Succinate. Reaction R12216.
Step 6: (S)-2-Hydroxyglutarate <=> 2-Oxoglutarate. Reaction R12217.
Step 7: From the product of step 4: Glutarate <=> Glutaryl-CoA. Reaction R13035.
Step 8: Glutaryl-CoA <=> Crotonoyl-CoA. Glutaryl-CoA + Electron-transferring flavoprotein <=> Crotonoyl-CoA + Reduced electron-transferring flavoprotein + CO2 (R02488, EC 1.3.8.6). Catalysed by glutaryl-CoA dehydrogenase: LK03_06735.
Step 9: Crotonoyl-CoA <=> (S)-3-Hydroxybutanoyl-CoA. Reaction R03026 (LK03_14345, fadB), as in step 26 of reaction sequence 2.
Step 10: (S)-3-Hydroxybutanoyl-CoA <=> Acetoacetyl-CoA. Reaction R01975 (fadB), as in step 27 of reaction sequence 2.
Step 11: Acetoacetyl-CoA <=> Acetyl-CoA. Reaction R00238 (LK03_08665, LK03_09680, LK03_14335, fadA), as in step 28 of reaction sequence 2.

[Reaction sequence 18]
Step 1: GTP <=> Formamidopyrimidine nucleoside triphosphate. GTP + H2O <=> Formamidopyrimidine nucleoside triphosphate (R00428, EC 3.5.4.16). Catalysed by GTP cyclohydrolase IA: LK03_11760; GTP cyclohydrolase IB: LK03_05840.
Step 2: Formamidopyrimidine nucleoside triphosphate <=> 2,5-Diaminopyrimidine nucleoside triphosphate. Formamidopyrimidine nucleoside triphosphate + H2O <=> 2,5-Diaminopyrimidine nucleoside triphosphate + Formate (R05046, EC 3.5.4.16). Catalysed by GTP cyclohydrolase IA: LK03_11760; GTP cyclohydrolase IB: LK03_05840.
Step 3: 2,5-Diaminopyrimidine nucleoside triphosphate <=> 2,5-Diamino-6-(5'-triphosphoryl-3',4'-trihydroxy-2'-oxopentyl)-amino-4-oxopyrimidine (R05048, EC 3.5.4.16). Catalysed by GTP cyclohydrolase IA: LK03_11760; GTP cyclohydrolase IB: LK03_05840.
Step 4: 2,5-Diamino-6-(5'-triphosphoryl-3',4'-trihydroxy-2'-oxopentyl)-amino-4-oxopyrimidine <=> 7,8-Dihydroneopterin 3'-triphosphate. 7,8-Dihydroneopterin 3'-triphosphate + H2O <=> 2,5-Diamino-6-(5'-triphosphoryl-3',4'-trihydroxy-2'-oxopentyl)-amino-4-oxopyrimidine (R04639, EC 3.5.4.16). Catalysed by GTP cyclohydrolase IA: LK03_11760; GTP cyclohydrolase IB: LK03_05840.
Step 5: 7,8-Dihydroneopterin 3'-triphosphate <=> 6-Carboxy-5,6,7,8-tetrahydropterin. 7,8-Dihydroneopterin 3'-triphosphate + H2O <=> 6-Carboxy-5,6,7,8-tetrahydropterin + Acetaldehyde + Triphosphate (R09959, EC 4.1.2.50). Catalysed by 6-pyruvoyltetrahydropterin/6-carboxytetrahydropterin synthase: LK03_19880.
Step 6: 6-Carboxy-5,6,7,8-tetrahydropterin <=> 7-Carboxy-7-carbaguanine. 6-Carboxy-5,6,7,8-tetrahydropterin <=> 7-Carboxy-7-carbaguanine + Ammonia (R10002, EC 4.3.99.3). Catalysed by 7-carboxy-7-deazaguanine synthase: LK03_11320.
Step 7: 7-Carboxy-7-carbaguanine <=> 7-Cyano-7-carbaguanine. 2 ATP + Ammonia + 7-Carboxy-7-carbaguanine <=> 2 AMP + 2 Diphosphate + 7-Cyano-7-carbaguanine (R09978, EC 6.3.4.20). Catalysed by 7-cyano-7-deazaguanine synthase: LK03_11325.
Step 8: 7-Cyano-7-carbaguanine <=> 7-Aminomethyl-7-carbaguanine. 7-Aminomethyl-7-carbaguanine + 2 NADP+ <=> 7-Cyano-7-carbaguanine + 2 NADPH + 2 H+ (R07605, EC 1.7.1.13). Catalysed by 7-cyano-7-deazaguanine reductase: LK03_13705.

[Reaction sequence 19]
Step 1: Oxaloacetate + Propanoyl-CoA <=> 2-Methylcitrate. 2-Methylcitrate + CoA <=> Propanoyl-CoA + Oxaloacetate + H2O (R00931, EC 2.3.3.5). Catalysed by 2-methylcitrate synthase: LK03_13675.
Step 2: 2-Methylcitrate <=> 2-Methyl-trans-aconitate. 2-Methylcitrate <=> 2-Methyl-trans-aconitate + H2O (R11263, EC 4.2.1.117). Catalysed by 2-methylcitrate dehydratase (2-methyl-trans-aconitate forming): LK03_13680.
Step 3: 2-Methyl-trans-aconitate <=> (Z)-But-2-ene-1,2,3-tricarboxylate (R11264, EC 5.3.3.-). Catalysed by 2-methylaconitate isomerase: LK03_13685.
Step 4: (Z)-But-2-ene-1,2,3-tricarboxylate <=> (2S,3R)-3-Hydroxybutane-1,2,3-tricarboxylate. (2S,3R)-3-Hydroxybutane-1,2,3-tricarboxylate <=> (Z)-But-2-ene-1,2,3-tricarboxylate + H2O (R04425, EC 4.2.1.99). Catalysed by aconitate hydratase 2 / 2-methylisocitrate dehydratase: LK03_19895; aconitate hydratase A / 2-methylisocitrate dehydratase: LK03_20325.
Step 5: (2S,3R)-3-Hydroxybutane-1,2,3-tricarboxylate <=> Succinate. (2S,3R)-3-Hydroxybutane-1,2,3-tricarboxylate <=> Pyruvate + Succinate (R00409, EC 4.1.3.30). Catalysed by isocitrate/methylisocitrate lyase: LK03_19710; methylisocitrate lyase: prpB (LK03_13670).
Step 6: Succinate <=> Fumarate. Reaction R02164 (sdhA, sdhB, LK03_14050, LK03_14055), as in step 8 of reaction sequence 3.
Step 7: Fumarate <=> (S)-Malate. Reaction R01082 (LK03_01375, aspA, LK03_21600), as in step 9 of reaction sequence 3.
Step 8: (S)-Malate <=> Oxaloacetate. Reaction R00361 (LK03_09405, LK03_12010, LK03_17215), as in step 10 of reaction sequence 3.

[Reaction sequence 20]
Step 1: Phosphoenolpyruvate + D-Erythrose 4-phosphate <=> 2-Dehydro-3-deoxy-D-arabino-heptonate 7-phosphate. Phosphoenolpyruvate + D-Erythrose 4-phosphate + H2O <=> 2-Dehydro-3-deoxy-D-arabino-heptonate 7-phosphate + Orthophosphate (R01826, EC 2.5.1.54). Catalysed by 3-deoxy-7-phosphoheptulonate synthase: LK03_13620, LK03_16895, LK03_21205.
Step 2: 2-Dehydro-3-deoxy-D-arabino-heptonate 7-phosphate <=> 3-Dehydroquinate. 2-Dehydro-3-deoxy-D-arabino-heptonate 7-phosphate <=> 3-Dehydroquinate + Orthophosphate (R03083, EC 4.2.3.4). Catalysed by 3-dehydroquinate synthase: LK03_04585.
Step 3: 3-Dehydroquinate <=> 3-Dehydroshikimate. 3-Dehydroquinate <=> 3-Dehydroshikimate + H2O (R03084, EC 4.2.1.10). Catalysed by 3-dehydroquinate dehydratase II: LK03_08565.
Step 4: 3-Dehydroshikimate <=> Shikimate. Shikimate + NADP+ <=> 3-Dehydroshikimate + NADPH + H+ (R02413, EC 1.1.1.25). Catalysed by shikimate dehydrogenase: aroE (LK03_06385).
Step 5: Shikimate <=> Shikimate 3-phosphate. ATP + Shikimate <=> ADP + Shikimate 3-phosphate (R02412, EC 2.7.1.71). Catalysed by shikimate kinase: LK03_04590.
Step 6: Shikimate 3-phosphate <=> 5-O-(1-Carboxyvinyl)-3-phosphoshikimate. Phosphoenolpyruvate + Shikimate 3-phosphate <=> Orthophosphate + 5-O-(1-Carboxyvinyl)-3-phosphoshikimate (R03460, EC 2.5.1.19). Catalysed by cyclohexadieny/prephenate dehydrogenase / 3-phosphoshikimate 1-carboxyvinyltransferase: LK03_11895.
Step 7: 5-O-(1-Carboxyvinyl)-3-phosphoshikimate <=> Chorismate. 5-O-(1-Carboxyvinyl)-3-phosphoshikimate <=> Chorismate + Orthophosphate (R01714, EC 4.2.3.5). Catalysed by chorismate synthase: LK03_11790.

[Reaction sequence 21]
Step 1: D-Erythrose 4-phosphate <=> 4-Phospho-D-erythronate. D-Erythrose 4-phosphate + NAD+ + H2O <=> 4-Phospho-D-erythronate + NADH + H+ (R01825, EC 1.2.1.72). Catalysed by D-erythrose 4-phosphate dehydrogenase: gapA (LK03_03500).
Step 2: 4-Phospho-D-erythronate <=> 2-Oxo-3-hydroxy-4-phosphobutanoate. 4-Phospho-D-erythronate + NAD+ <=> 2-Oxo-3-hydroxy-4-phosphobutanoate + NADH + H+ (R04210, EC 1.1.1.290). Catalysed by erythronate-4-phosphate dehydrogenase: LK03_20310.
Step 3: 2-Oxo-3-hydroxy-4-phosphobutanoate <=> O-Phospho-4-hydroxy-L-threonine. O-Phospho-4-hydroxy-L-threonine + 2-Oxoglutarate <=> 2-Oxo-3-hydroxy-4-phosphobutanoate + L-Glutamate (R05085, EC 2.6.1.52). Catalysed by phosphoserine aminotransferase: LK03_11885.
Step 4: O-Phospho-4-hydroxy-L-threonine <=> 2-Amino-3-oxo-4-phosphonooxybutyrate. O-Phospho-4-hydroxy-L-threonine + NAD+ <=> 2-Amino-3-oxo-4-phosphonooxybutyrate + NADH + H+ (R05681, EC 1.1.1.262). Catalysed by 4-hydroxythreonine-4-phosphate dehydrogenase: LK03_07470.
Step 5: 2-Amino-3-oxo-4-phosphonooxybutyrate <=> 3-Amino-2-oxopropyl phosphate. 2-Amino-3-oxo-4-phosphonooxybutyrate <=> 3-Amino-2-oxopropyl phosphate + CO2 (R07406, EC 1.1.1.262). Catalysed by 4-hydroxythreonine-4-phosphate dehydrogenase: LK03_07470.

The pathway described above: Metabolic pathways - Pseudomonas cremoricolorata
KEGG pathway psw01100
